One subsystem of AGORA 1.03 Escherichia coli SE11, a genome-scale metabolic model of Escherichia coli SE11: 17 reactions and 19 genes.

1. 5aizc decarboxylase
   5-amino-1-(5-phospho-D-ribosyl)imidazole-4-carboxylate + proton → 5-amino-1-(5-phospho-D-ribosyl)imidazole + carbon dioxide  (cytosol)
   Genes: 6666666.59080.peg.683 or 6666666.59080.peg.684

2. Adenosine Deaminase, EC 3.5.4.4
   Adenosine + Water + proton → Inosine + Ammonium  (cytosol)
   Genes: 6666666.59080.peg.1911

3. Purine-Nucleoside Phosphorylase (Inosine), EC 2.4.2.1, 2.4.2.15
   Inosine + hydrogenphosphate ⇌ Hypoxanthine + alpha-D-Ribose 1-phosphate  (cytosol)
   Genes: 6666666.59080.peg.2897 or 6666666.59080.peg.4903

4. Purine-Nucleoside Phosphorylase (Deoxyinosine), EC 2.4.2.1, 2.4.2.4
   Deoxyinosine + hydrogenphosphate ⇌ 2-Deoxy-D-ribose 1-phosphate + Hypoxanthine  (cytosol)
   Genes: 6666666.59080.peg.2897 or 6666666.59080.peg.4903

5. Purine-Nucleoside Phosphorylase (Deoxyadenosine), EC 2.4.2.1
   2-deoxyadenosine + hydrogenphosphate ⇌ 2-Deoxy-D-ribose 1-phosphate + Adenine  (cytosol)
   Genes: 6666666.59080.peg.2897 or 6666666.59080.peg.4903

6. Purine-Nucleoside Phosphorylase (Deoxyguanosine), EC 2.4.2.1, 2.4.2.4
   Deoxyguanosine + hydrogenphosphate ⇌ 2-Deoxy-D-ribose 1-phosphate + Guanine  (cytosol)
   Genes: 6666666.59080.peg.2897 or 6666666.59080.peg.4903

7. Guanine Deaminase, EC 3.5.4.3
   Guanine + Water + proton → Ammonium + Xanthine  (cytosol)
   Genes: 6666666.59080.peg.3360

8. xanthine phosphoribosyltransferase, EC 2.4.2.22, 2.4.2.8
   5-Phospho-alpha-D-ribose 1-diphosphate + Xanthine → Diphosphate + Xanthosine 5-phosphate  (cytosol)
   Genes: 6666666.59080.peg.247 or 6666666.59080.peg.388

9. Xanthine:NAD+ Oxidoreductase
   Water + Nicotinamide adenine dinucleotide + Xanthine → proton + Nicotinamide adenine dinucleotide - reduced + Urate  (cytosol)
   Genes: (6666666.59080.peg.3344 and 6666666.59080.peg.3343 and 6666666.59080.peg.3345) or 6666666.59080.peg.436

10. Purine-Nucleoside Phosphorylase (Guanosine), EC 2.4.2.1, 2.4.2.15
   Guanosine + hydrogenphosphate ⇌ Guanine + alpha-D-Ribose 1-phosphate  (cytosol)
   Genes: 6666666.59080.peg.2897 or 6666666.59080.peg.4903

11. adenosine hydrolase, EC 3.2.2.1, 3.2.2.7, 3.2.2.8
   Adenosine + Water → Adenine + D-ribose  (cytosol)
   Genes: 6666666.59080.peg.861 or 6666666.59080.peg.150 or 6666666.59080.peg.2615

12. allantoinase, EC 3.5.2.5
   Allantoin + Water → allantoate + proton  (cytosol)
   Genes: 6666666.59080.peg.672

13. allantoate amidinohydrolase decarboxylating
   allantoate + Water + 2 proton → carbon dioxide + Ammonium + Ureidoglycine  (cytosol)
   Genes: 6666666.59080.peg.677

14. Ureidoglycine aminohydrolase
   Water + Ureidoglycine ⇌ Ammonium + (-)-Ureidoglycolate  (cytosol)
   Genes: 6666666.59080.peg.677

15. ureidoglycolate dehydrogenase, EC 1.1.1.154, 1.1.1.350
   Nicotinamide adenine dinucleotide + (-)-Ureidoglycolate → proton + Nicotinamide adenine dinucleotide - reduced + Oxalureate  (cytosol)
   Genes: 6666666.59080.peg.678

16. (S)-urdglyc[c]:nad[c]P+ oxidoreductase
   Nicotinamide adenine dinucleotide phosphate + (-)-Ureidoglycolate ⇌ proton + Nicotinamide adenine dinucleotide phosphate - reduced + Oxalureate  (cytosol)
   Genes: 6666666.59080.peg.678

17. 5-Nucleotidase (IMP), EC 3.1.3.5, 3.1.3.99
   Water + IMP → Inosine + hydrogenphosphate  (cytosol)
   Genes: 6666666.59080.peg.642

Subsystem: Purine catabolism